# Citrate cycle (TCA cycle) - Haemophilus influenzae F3047 (nontypeable)
KEGG pathway hil00020
Organism: Haemophilus influenzae F3047 (nontypeable) (Prokaryotes > Bacteria > other Gammaproteobacteria > Haemophilus)
Genes are placed on KEGG's reference pathway by orthology. The organism may not use every step.
Class: Metabolism > Carbohydrate metabolism

The citrate cycle (TCA cycle, Krebs cycle) is an important aerobic pathway for the final steps of the oxidation of carbohydrates and fatty acids. The cycle starts with acetyl-CoA, the activated form of acetate, derived from glycolysis and pyruvate oxidation for carbohydrates and from beta oxidation of fatty acids. The two-carbon acetyl group in acetyl-CoA is transferred to the four-carbon compound of oxaloacetate to form the six-carbon compound of citrate. In a series of reactions two carbons in citrate are oxidized to CO2 and the reaction pathway supplies NADH for use in the oxidative phosphorylation and other metabolic processes. The pathway also supplies important precursor metabolites including 2-oxoglutarate. At the end of the cycle the remaining four-carbon part is transformed back to oxaloacetate. According to the genome sequence data, many organisms seem to lack genes for the full cycle, but contain genes for specific segments.

[Citrate cycle, second carbon oxidation, 2-oxoglutarate => oxaloacetate (module M00011, complete in this genome)]
(1) 2-Oxoglutarate + Enzyme N6-(lipoyl)lysine => [Dihydrolipoyllysine-residue succinyltransferase] S-succinyldihydrolipoyllysine. 2-Oxoglutarate + Thiamin diphosphate <=> 3-Carboxy-1-hydroxypropyl-ThPP + CO2 (R00621, EC 1.2.4.2). Catalysed by 2-oxoglutarate dehydrogenase E1 component: HICON_14390. Then: 3-Carboxy-1-hydroxypropyl-ThPP + Enzyme N6-(lipoyl)lysine <=> [Dihydrolipoyllysine-residue succinyltransferase] S-succinyldihydrolipoyllysine + Thiamin diphosphate (R03316, EC 1.2.4.2). Catalysed by 2-oxoglutarate dehydrogenase E1 component: HICON_14390. Alternatively: 2-Oxoglutarate + Enzyme N6-(lipoyl)lysine <=> [Dihydrolipoyllysine-residue succinyltransferase] S-succinyldihydrolipoyllysine + CO2 (R01700, EC 1.2.4.2). Catalysed by 2-oxoglutarate dehydrogenase E1 component: HICON_14390.
(2) [Dihydrolipoyllysine-residue succinyltransferase] S-succinyldihydrolipoyllysine <=> Succinyl-CoA + Enzyme N6-(dihydrolipoyl)lysine. Succinyl-CoA + Enzyme N6-(dihydrolipoyl)lysine <=> CoA + [Dihydrolipoyllysine-residue succinyltransferase] S-succinyldihydrolipoyllysine (R02570, EC 2.3.1.61). Catalysed by 2-oxoglutarate dehydrogenase E2 component (dihydrolipoamide succinyltransferase): HICON_14400.
(3) Enzyme N6-(dihydrolipoyl)lysine <=> Enzyme N6-(lipoyl)lysine. Enzyme N6-(dihydrolipoyl)lysine + NAD+ <=> Enzyme N6-(lipoyl)lysine + NADH + H+ (R07618, EC 1.8.1.4). Catalysed by dihydrolipoyl dehydrogenase: HICON_14660.
(4) Succinyl-CoA <=> Succinate. ATP + Succinate + CoA <=> ADP + Orthophosphate + Succinyl-CoA (R00405, EC 6.2.1.5). Catalysed by succinyl-CoA synthetase alpha subunit: HICON_01000; succinyl-CoA synthetase beta subunit: HICON_01010.
(5) Succinate <=> Fumarate. Quinone + Succinate <=> Hydroquinone + Fumarate (R02164, EC 1.3.5.1). Catalysed by succinate dehydrogenase flavoprotein subunit: HICON_05690; succinate dehydrogenase iron-sulfur subunit: HICON_05700; succinate dehydrogenase subunit C: HICON_05710; succinate dehydrogenase subunit D: HICON_05720.
(6) Fumarate <=> (S)-Malate. (S)-Malate <=> Fumarate + H2O (R01082, EC 4.2.1.2). Catalysed by fumarate hydratase, class II: HICON_17150.
(7) (S)-Malate <=> Oxaloacetate. (S)-Malate + NAD+ <=> Oxaloacetate + NADH + H+ (R00342, EC 1.1.1.37). Catalysed by malate dehydrogenase: HICON_00870.

[Pyruvate oxidation, pyruvate => acetyl-CoA (module M00307, complete in this genome)]
(1) Pyruvate + Thiamin diphosphate => 2-(alpha-Hydroxyethyl)thiamine diphosphate. Pyruvate + Thiamin diphosphate <=> 2-(alpha-Hydroxyethyl)thiamine diphosphate + CO2 (R00014, EC 1.2.4.1). Catalysed by pyruvate dehydrogenase E1 component: HICON_14680.
(2) 2-(alpha-Hydroxyethyl)thiamine diphosphate + Enzyme N6-(lipoyl)lysine <=> [Dihydrolipoyllysine-residue acetyltransferase] S-acetyldihydrolipoyllysine + Thiamin diphosphate (R03270, EC 1.2.4.1). Catalysed by pyruvate dehydrogenase E1 component: HICON_14680.
(3) [Dihydrolipoyllysine-residue acetyltransferase] S-acetyldihydrolipoyllysine <=> Acetyl-CoA + Enzyme N6-(dihydrolipoyl)lysine. Acetyl-CoA + Enzyme N6-(dihydrolipoyl)lysine <=> CoA + [Dihydrolipoyllysine-residue acetyltransferase] S-acetyldihydrolipoyllysine (R02569, EC 2.3.1.12). Catalysed by pyruvate dehydrogenase E2 component (dihydrolipoyllysine-residue acetyltransferase): HICON_14670.
  Alternative to steps 1-3: Pyruvate => Acetyl-CoA. Pyruvate + CoA + NAD+ <=> Acetyl-CoA + CO2 + NADH + H+ (R00209, EC 1.2.1.104). Catalysed by pyruvate dehydrogenase E1 component: HICON_14680; dihydrolipoyl dehydrogenase: HICON_14660; pyruvate dehydrogenase E2 component (dihydrolipoyllysine-residue acetyltransferase): HICON_14670.
(4) Enzyme N6-(dihydrolipoyl)lysine <=> Enzyme N6-(lipoyl)lysine. Reaction R07618 (HICON_14660), as in step 3 of module M00011.

[Further reactions]
  Oxaloacetate => Phosphoenolpyruvate. ATP + Oxaloacetate <=> ADP + Phosphoenolpyruvate + CO2 (R00341, EC 4.1.1.49). Catalysed by phosphoenolpyruvate carboxykinase (ATP): HICON_05950.

[Compounds on the reference map, across all species]
Pyruvate; Acetyl-CoA; 2-Oxoglutarate; Oxaloacetate; Succinate; Thiamin diphosphate; Phosphoenolpyruvate; Succinyl-CoA; Fumarate; (S)-Malate; Citrate; Isocitrate; cis-Aconitate; 2-(alpha-Hydroxyethyl)thiamine diphosphate; Oxalosuccinate; 3-Carboxy-1-hydroxypropyl-ThPP; Enzyme N6-(lipoyl)lysine; Enzyme N6-(dihydrolipoyl)lysine; [Dihydrolipoyllysine-residue succinyltransferase] S-succinyldihydrolipoyllysine; [Dihydrolipoyllysine-residue acetyltransferase] S-acetyldihydrolipoyllysine

[Modules complete in this genome]
  Citrate cycle, second carbon oxidation, 2-oxoglutarate => oxaloacetate (M00011)
  Gluconeogenesis, oxaloacetate => fructose-6P (M00003)
  Pyruvate oxidation, pyruvate => acetyl-CoA (M00307)

[Related pathways]
  Glycolysis / Gluconeogenesis; Fatty acid biosynthesis; Oxidative phosphorylation; Arginine biosynthesis; Alanine, aspartate and glutamate metabolism; Valine, leucine and isoleucine degradation; Tyrosine metabolism; D-Amino acid metabolism; Glyoxylate and dicarboxylate metabolism
